lipid remodeling, cold stress in an organism or community that the file does not name (part 1 of 2)
Subsystem of Model Exported from COBRA Toolbox (emilpaulitz/PCM), a genome-scale metabolic model of an organism or community that the file does not name. It holds 154 reactions and 2 genes.

1. phytyl ester synthase, EC 2.3.1.-
   [FA0706] 16:0-acp [Hexadecanoyl-[acyl-carrier-protein]] [chloroplast] + [GL0201] DG(16:0/16:0) [chloroplastMembrane] => holo-[acyl-carrier-protein] [chloroplast] + [GL0301] TG(16:0/16:0/16:0) [plastoglobuli]
   Genes: ATJea_1G51100 or ATJea_3G35840

2. phytyl ester synthase, EC 2.3.1.-
   [FA0706] 16:0-acp [Hexadecanoyl-[acyl-carrier-protein]] [chloroplast] + [GL0201] DG(18:1(9Z)/16:2(7Z,10Z)), prokaryotic [chloroplastMembrane] => holo-[acyl-carrier-protein] [chloroplast] + [GL0301] TG(16:0_16:2(7Z,10Z)_18:1(9Z)) [plastoglobuli]
   Genes: ATJea_1G51100 or ATJea_3G35840

3. phytyl ester synthase, EC 2.3.1.-
   [FA0706] 18:1(9Z)-acp [Oleoyl-(acyl-carrier-protein)] [chloroplast] + [GL0201] DG(16:2(7Z,10Z)/16:2(7Z,10Z)) [chloroplastMembrane] => holo-[acyl-carrier-protein] [chloroplast] + [GL0301] TG(16:2(7Z,10Z)_16:2(7Z,10Z)_18:1(9Z)) [plastoglobuli]
   Genes: ATJea_1G51100 or ATJea_3G35840

4. phytyl ester synthase, EC 2.3.1.-
   [FA0706] 18:1(9Z)-acp [Oleoyl-(acyl-carrier-protein)] [chloroplast] + [GL0201] DG(16:2(7Z,10Z)/16:3(7Z,10Z,13Z)) [chloroplastMembrane] => holo-[acyl-carrier-protein] [chloroplast] + [GL0301] TG(16:2(7Z,10Z)_16:3(7Z,10Z,13Z)_18:1(9Z)) [plastoglobuli]
   Genes: ATJea_1G51100 or ATJea_3G35840

5. phytyl ester synthase, EC 2.3.1.-
   [FA0706] 18:1(9Z)-acp [Oleoyl-(acyl-carrier-protein)] [chloroplast] + [GL0201] DG(18:1(9Z)/16:0), prokaryotic [chloroplastMembrane] => holo-[acyl-carrier-protein] [chloroplast] + [GL0301] TG(18:1(9Z)/16:0/18:1(9Z)) [plastoglobuli]
   Genes: ATJea_1G51100 or ATJea_3G35840

6. phytyl ester synthase, EC 2.3.1.-
   [FA0706] 18:1(9Z)-acp [Oleoyl-(acyl-carrier-protein)] [chloroplast] + [GL0201] DG(18:1(9Z)/16:1(7Z)), prokaryotic [chloroplastMembrane] => holo-[acyl-carrier-protein] [chloroplast] + [GL0301] TG(18:1(9Z)/16:1(7Z)/18:1(9Z)) [plastoglobuli]
   Genes: ATJea_1G51100 or ATJea_3G35840

7. phytyl ester synthase, EC 2.3.1.-
   [FA0706] 18:1(9Z)-acp [Oleoyl-(acyl-carrier-protein)] [chloroplast] + [GL0201] DG(16:0/18:3(9Z,12Z,15Z)), eukaryotic [chloroplastMembrane] => holo-[acyl-carrier-protein] [chloroplast] + [GL0301] TG(16:0_18:1(9Z)_18:3(9Z,12Z,15Z)) [plastoglobuli]
   Genes: ATJea_1G51100 or ATJea_3G35840

8. phytyl ester synthase, EC 2.3.1.-
   [FA0706] 18:1(9Z)-acp [Oleoyl-(acyl-carrier-protein)] [chloroplast] + [GL0201] DG(18:1(9Z)/16:2(7Z,10Z)), prokaryotic [chloroplastMembrane] => holo-[acyl-carrier-protein] [chloroplast] + [GL0301] TG(18:1(9Z)/16:2(7Z,10Z)/18:1(9Z)) [plastoglobuli]
   Genes: ATJea_1G51100 or ATJea_3G35840

9. phytyl ester synthase, EC 2.3.1.-
   [FA0706] 18:1(9Z)-acp [Oleoyl-(acyl-carrier-protein)] [chloroplast] + [GL0201] DG(18:2(9Z,12Z)/16:1(7Z)), prokaryotic [chloroplastMembrane] => holo-[acyl-carrier-protein] [chloroplast] + [GL0301] TG(16:1(7Z)_18:1(9Z)_18:2(9Z,12Z)) [plastoglobuli]
   Genes: ATJea_1G51100 or ATJea_3G35840

10. phytyl ester synthase, EC 2.3.1.-
   [FA0706] 18:1(9Z)-acp [Oleoyl-(acyl-carrier-protein)] [chloroplast] + [GL0201] DG(18:2(9Z,12Z)/16:2(7Z,10Z)), prokaryotic [chloroplastMembrane] => holo-[acyl-carrier-protein] [chloroplast] + [GL0301] TG(16:2(7Z,10Z)_18:1(9Z)_18:2(9Z,12Z)) [plastoglobuli]
   Genes: ATJea_1G51100 or ATJea_3G35840

11. phytyl ester synthase, EC 2.3.1.-
   [FA0706] 18:1(9Z)-acp [Oleoyl-(acyl-carrier-protein)] [chloroplast] + [GL0201] DG(18:2(9Z,12Z)/16:3(7Z,10Z,13Z)), prokaryotic [chloroplastMembrane] => holo-[acyl-carrier-protein] [chloroplast] + [GL0301] TG(16:3(7Z,10Z,13Z)_18:1(9Z)_18:2(9Z,12Z)) [plastoglobuli]
   Genes: ATJea_1G51100 or ATJea_3G35840

12. phytyl ester synthase, EC 2.3.1.-
   [FA0706] 18:1(9Z)-acp [Oleoyl-(acyl-carrier-protein)] [chloroplast] + [GL0201] DG(18:3(9Z,12Z,15Z)/16:2(7Z,10Z)), prokaryotic [chloroplastMembrane] => holo-[acyl-carrier-protein] [chloroplast] + [GL0301] TG(16:2(7Z,10Z)_18:1(9Z)_18:3(9Z,12Z,15Z)) [plastoglobuli]
   Genes: ATJea_1G51100 or ATJea_3G35840

13. phytyl ester synthase, EC 2.3.1.-
   [FA0706] 16:0-acp [Hexadecanoyl-[acyl-carrier-protein]] [chloroplast] + [GL0201] DG(18:2(9Z,12Z)/16:1(7Z)), prokaryotic [chloroplastMembrane] => holo-[acyl-carrier-protein] [chloroplast] + [GL0301] TG(16:0_16:1(7Z)_18:2(9Z,12Z)) [plastoglobuli]
   Genes: ATJea_1G51100 or ATJea_3G35840

14. phytyl ester synthase, EC 2.3.1.-
   [FA0706] 18:1(9Z)-acp [Oleoyl-(acyl-carrier-protein)] [chloroplast] + [GL0201] DG(18:3(9Z,12Z,15Z)/16:3(7Z,10Z,13Z)), prokaryotic [chloroplastMembrane] => holo-[acyl-carrier-protein] [chloroplast] + [GL0301] TG(18:3(9Z,12Z,15Z)/16:3(7Z,10Z,13Z)/18:1(9Z)) [plastoglobuli]
   Genes: ATJea_1G51100 or ATJea_3G35840

15. phytyl ester synthase, EC 2.3.1.-
   [FA0706] 18:1(9Z)-acp [Oleoyl-(acyl-carrier-protein)] [chloroplast] + [GL0201] DG(18:1(9Z)_18:2(9Z,12Z)) [chloroplastMembrane] => holo-[acyl-carrier-protein] [chloroplast] + [GL0301] TG(18:1(9Z)/18:2(9Z,12Z)/18:1(9Z)) [plastoglobuli]
   Genes: ATJea_1G51100 or ATJea_3G35840

16. phytyl ester synthase, EC 2.3.1.-
   [FA0706] 18:1(9Z)-acp [Oleoyl-(acyl-carrier-protein)] [chloroplast] + [GL0201] DG(18:2(9Z,12Z)/18:2(9Z,12Z)) [chloroplastMembrane] => holo-[acyl-carrier-protein] [chloroplast] + [GL0301] TG(18:1(9Z)_18:2(9Z,12Z)_18:2(9Z,12Z)) [plastoglobuli]
   Genes: ATJea_1G51100 or ATJea_3G35840

17. phytyl ester synthase, EC 2.3.1.-
   [FA0705] CoA 18:2(9Z,12Z) [Linoleoyl-CoA] [chloroplastMembrane] + [GL0201] DG(16:0/16:0) [chloroplastMembrane] => Coenzyme A [chloroplast] + [GL0301] TG(16:0/16:0/18:2(9Z,12Z)) [plastoglobuli]
   Genes: ATJea_1G51100 or ATJea_3G35840

18. phytyl ester synthase, EC 2.3.1.-
   [FA0705] CoA 18:2(9Z,12Z) [Linoleoyl-CoA] [chloroplastMembrane] + [GL0201] DG(16:1(7Z)_16:0) [chloroplastMembrane] => Coenzyme A [chloroplast] + [GL0301] TG(16:0_16:1(7Z)_18:2(9Z,12Z)) [plastoglobuli]
   Genes: ATJea_1G51100 or ATJea_3G35840

19. phytyl ester synthase, EC 2.3.1.-
   [FA0705] CoA 18:2(9Z,12Z) [Linoleoyl-CoA] [chloroplastMembrane] + [GL0201] DG(16:1(7Z)/16:1(7Z)) [chloroplastMembrane] => Coenzyme A [chloroplast] + [GL0301] TG(16:1(7Z)_16:1(7Z)_18:2(9Z,12Z)) [plastoglobuli]
   Genes: ATJea_1G51100 or ATJea_3G35840

20. phytyl ester synthase, EC 2.3.1.-
   [FA0705] CoA 18:2(9Z,12Z) [Linoleoyl-CoA] [chloroplastMembrane] + [GL0201] DG(16:1(7Z)_16:2(7Z,10Z)) [chloroplastMembrane] => Coenzyme A [chloroplast] + [GL0301] TG(16:1(7Z)_16:2(7Z,10Z)_18:2(9Z,12Z)) [plastoglobuli]
   Genes: ATJea_1G51100 or ATJea_3G35840

21. phytyl ester synthase, EC 2.3.1.-
   [FA0705] CoA 18:2(9Z,12Z) [Linoleoyl-CoA] [chloroplastMembrane] + [GL0201] DG(16:2(7Z,10Z)/16:2(7Z,10Z)) [chloroplastMembrane] => Coenzyme A [chloroplast] + [GL0301] TG(16:2(7Z,10Z)_16:2(7Z,10Z)_18:2(9Z,12Z)) [plastoglobuli]
   Genes: ATJea_1G51100 or ATJea_3G35840

22. phytyl ester synthase, EC 2.3.1.-
   [FA0706] 16:0-acp [Hexadecanoyl-[acyl-carrier-protein]] [chloroplast] + [GL0201] DG(18:2(9Z,12Z)/16:2(7Z,10Z)), prokaryotic [chloroplastMembrane] => holo-[acyl-carrier-protein] [chloroplast] + [GL0301] TG(18:2(9Z,12Z)/16:2(7Z,10Z)/16:0) [plastoglobuli]
   Genes: ATJea_1G51100 or ATJea_3G35840

23. phytyl ester synthase, EC 2.3.1.-
   [FA0705] CoA 18:2(9Z,12Z) [Linoleoyl-CoA] [chloroplastMembrane] + [GL0201] DG(16:2(7Z,10Z)/16:3(7Z,10Z,13Z)) [chloroplastMembrane] => Coenzyme A [chloroplast] + [GL0301] TG(16:2(7Z,10Z)_16:3(7Z,10Z,13Z)_18:2(9Z,12Z)) [plastoglobuli]
   Genes: ATJea_1G51100 or ATJea_3G35840

24. phytyl ester synthase, EC 2.3.1.-
   [FA0705] CoA 18:2(9Z,12Z) [Linoleoyl-CoA] [chloroplastMembrane] + [GL0201] DG(18:1(9Z)/16:0), prokaryotic [chloroplastMembrane] => Coenzyme A [chloroplast] + [GL0301] TG(16:0_18:1(9Z)_18:2(9Z,12Z)) [plastoglobuli]
   Genes: ATJea_1G51100 or ATJea_3G35840

25. phytyl ester synthase, EC 2.3.1.-
   [FA0705] CoA 18:2(9Z,12Z) [Linoleoyl-CoA] [chloroplastMembrane] + [GL0201] DG(18:1(9Z)/16:1(7Z)), prokaryotic [chloroplastMembrane] => Coenzyme A [chloroplast] + [GL0301] TG(16:1(7Z)_18:1(9Z)_18:2(9Z,12Z)) [plastoglobuli]
   Genes: ATJea_1G51100 or ATJea_3G35840

26. phytyl ester synthase, EC 2.3.1.-
   [FA0705] CoA 18:2(9Z,12Z) [Linoleoyl-CoA] [chloroplastMembrane] + [GL0201] DG(16:0/18:3(9Z,12Z,15Z)), eukaryotic [chloroplastMembrane] => Coenzyme A [chloroplast] + [GL0301] TG(16:0_18:2(9Z,12Z)_18:3(9Z,12Z,15Z)) [plastoglobuli]
   Genes: ATJea_1G51100 or ATJea_3G35840

27. phytyl ester synthase, EC 2.3.1.-
   [FA0705] CoA 18:2(9Z,12Z) [Linoleoyl-CoA] [chloroplastMembrane] + [GL0201] DG(18:1(9Z)/16:2(7Z,10Z)), prokaryotic [chloroplastMembrane] => Coenzyme A [chloroplast] + [GL0301] TG(16:2(7Z,10Z)_18:1(9Z)_18:2(9Z,12Z)) [plastoglobuli]
   Genes: ATJea_1G51100 or ATJea_3G35840

28. phytyl ester synthase, EC 2.3.1.-
   [FA0705] CoA 18:2(9Z,12Z) [Linoleoyl-CoA] [chloroplastMembrane] + [GL0201] DG(18:2(9Z,12Z)/16:1(7Z)), prokaryotic [chloroplastMembrane] => Coenzyme A [chloroplast] + [GL0301] TG(16:1(7Z)_18:2(9Z,12Z)_18:2(9Z,12Z)) [plastoglobuli]
   Genes: ATJea_1G51100 or ATJea_3G35840

29. phytyl ester synthase, EC 2.3.1.-
   [FA0705] CoA 18:2(9Z,12Z) [Linoleoyl-CoA] [chloroplastMembrane] + [GL0201] DG(18:2(9Z,12Z)/16:2(7Z,10Z)), prokaryotic [chloroplastMembrane] => Coenzyme A [chloroplast] + [GL0301] TG(16:2(7Z,10Z)_18:2(9Z,12Z)_18:2(9Z,12Z)) [plastoglobuli]
   Genes: ATJea_1G51100 or ATJea_3G35840

30. phytyl ester synthase, EC 2.3.1.-
   [FA0705] CoA 18:2(9Z,12Z) [Linoleoyl-CoA] [chloroplastMembrane] + [GL0201] DG(18:2(9Z,12Z)/16:3(7Z,10Z,13Z)), prokaryotic [chloroplastMembrane] => Coenzyme A [chloroplast] + [GL0301] TG(16:3(7Z,10Z,13Z)_18:2(9Z,12Z)_18:2(9Z,12Z)) [plastoglobuli]
   Genes: ATJea_1G51100 or ATJea_3G35840

31. phytyl ester synthase, EC 2.3.1.-
   [FA0705] CoA 18:2(9Z,12Z) [Linoleoyl-CoA] [chloroplastMembrane] + [GL0201] DG(18:3(9Z,12Z,15Z)/16:2(7Z,10Z)), prokaryotic [chloroplastMembrane] => Coenzyme A [chloroplast] + [GL0301] TG(16:2(7Z,10Z)_18:2(9Z,12Z)_18:3(9Z,12Z,15Z)) [plastoglobuli]
   Genes: ATJea_1G51100 or ATJea_3G35840

32. phytyl ester synthase, EC 2.3.1.-
   [FA0705] CoA 18:2(9Z,12Z) [Linoleoyl-CoA] [chloroplastMembrane] + [GL0201] DG(18:3(9Z,12Z,15Z)/16:3(7Z,10Z,13Z)), prokaryotic [chloroplastMembrane] => Coenzyme A [chloroplast] + [GL0301] TG(16:3(7Z,10Z,13Z)_18:2(9Z,12Z)_18:3(9Z,12Z,15Z)) [plastoglobuli]
   Genes: ATJea_1G51100 or ATJea_3G35840

33. phytyl ester synthase, EC 2.3.1.-
   [FA0706] 16:0-acp [Hexadecanoyl-[acyl-carrier-protein]] [chloroplast] + [GL0201] DG(18:2(9Z,12Z)/16:3(7Z,10Z,13Z)), prokaryotic [chloroplastMembrane] => holo-[acyl-carrier-protein] [chloroplast] + [GL0301] TG(18:2(9Z,12Z)/16:3(7Z,10Z,13Z)/16:0) [plastoglobuli]
   Genes: ATJea_1G51100 or ATJea_3G35840

34. phytyl ester synthase, EC 2.3.1.-
   [FA0705] CoA 18:2(9Z,12Z) [Linoleoyl-CoA] [chloroplastMembrane] + [GL0201] DG(18:1(9Z)_18:2(9Z,12Z)) [chloroplastMembrane] => Coenzyme A [chloroplast] + [GL0301] TG(18:1(9Z)_18:2(9Z,12Z)_18:2(9Z,12Z)) [plastoglobuli]
   Genes: ATJea_1G51100 or ATJea_3G35840

35. phytyl ester synthase, EC 2.3.1.-
   [FA0705] CoA 18:2(9Z,12Z) [Linoleoyl-CoA] [chloroplastMembrane] + [GL0201] DG(18:2(9Z,12Z)/18:2(9Z,12Z)) [chloroplastMembrane] => Coenzyme A [chloroplast] + [GL0301] TG(18:2(9Z,12Z)/18:2(9Z,12Z)/18:2(9Z,12Z)) [plastoglobuli]
   Genes: ATJea_1G51100 or ATJea_3G35840

36. phytyl ester synthase, EC 2.3.1.-
   [FA0705] CoA 18:3(9Z,12Z,15Z) [Linolenoyl-CoA] [chloroplastMembrane] + [GL0201] DG(16:0/16:0) [chloroplastMembrane] => Coenzyme A [chloroplast] + [GL0301] TG(16:0_16:0_18:3(9Z,12Z,15Z)) [plastoglobuli]
   Genes: ATJea_1G51100 or ATJea_3G35840

37. phytyl ester synthase, EC 2.3.1.-
   [FA0705] CoA 18:3(9Z,12Z,15Z) [Linolenoyl-CoA] [chloroplastMembrane] + [GL0201] DG(16:1(7Z)_16:0) [chloroplastMembrane] => Coenzyme A [chloroplast] + [GL0301] TG(16:0_16:1(7Z)_18:3(9Z,12Z,15Z)) [plastoglobuli]
   Genes: ATJea_1G51100 or ATJea_3G35840

38. phytyl ester synthase, EC 2.3.1.-
   [FA0705] CoA 18:3(9Z,12Z,15Z) [Linolenoyl-CoA] [chloroplastMembrane] + [GL0201] DG(16:1(7Z)/16:1(7Z)) [chloroplastMembrane] => Coenzyme A [chloroplast] + [GL0301] TG(16:1(7Z)/16:1(7Z)/18:3(9Z,12Z,15Z)) [plastoglobuli]
   Genes: ATJea_1G51100 or ATJea_3G35840

39. phytyl ester synthase, EC 2.3.1.-
   [FA0705] CoA 18:3(9Z,12Z,15Z) [Linolenoyl-CoA] [chloroplastMembrane] + [GL0201] DG(16:1(7Z)_16:2(7Z,10Z)) [chloroplastMembrane] => Coenzyme A [chloroplast] + [GL0301] TG(16:1(7Z)_16:2(7Z,10Z)_18:3(9Z,12Z,15Z)) [plastoglobuli]
   Genes: ATJea_1G51100 or ATJea_3G35840

40. phytyl ester synthase, EC 2.3.1.-
   [FA0705] CoA 18:3(9Z,12Z,15Z) [Linolenoyl-CoA] [chloroplastMembrane] + [GL0201] DG(16:2(7Z,10Z)/16:2(7Z,10Z)) [chloroplastMembrane] => Coenzyme A [chloroplast] + [GL0301] TG(16:2(7Z,10Z)_16:2(7Z,10Z)_18:3(9Z,12Z,15Z)) [plastoglobuli]
   Genes: ATJea_1G51100 or ATJea_3G35840

41. phytyl ester synthase, EC 2.3.1.-
   [FA0705] CoA 18:3(9Z,12Z,15Z) [Linolenoyl-CoA] [chloroplastMembrane] + [GL0201] DG(16:2(7Z,10Z)/16:3(7Z,10Z,13Z)) [chloroplastMembrane] => Coenzyme A [chloroplast] + [GL0301] TG(16:2(7Z,10Z)_16:3(7Z,10Z,13Z)_18:3(9Z,12Z,15Z)) [plastoglobuli]
   Genes: ATJea_1G51100 or ATJea_3G35840

42. phytyl ester synthase, EC 2.3.1.-
   [FA0706] 16:0-acp [Hexadecanoyl-[acyl-carrier-protein]] [chloroplast] + [GL0201] DG(18:3(9Z,12Z,15Z)/16:2(7Z,10Z)), prokaryotic [chloroplastMembrane] => holo-[acyl-carrier-protein] [chloroplast] + [GL0301] TG(16:0_16:2(7Z,10Z)_18:3(9Z,12Z,15Z)) [plastoglobuli]
   Genes: ATJea_1G51100 or ATJea_3G35840

43. phytyl ester synthase, EC 2.3.1.-
   [FA0705] CoA 18:3(9Z,12Z,15Z) [Linolenoyl-CoA] [chloroplastMembrane] + [GL0201] DG(18:1(9Z)/16:0), prokaryotic [chloroplastMembrane] => Coenzyme A [chloroplast] + [GL0301] TG(16:0_18:1(9Z)_18:3(9Z,12Z,15Z)) [plastoglobuli]
   Genes: ATJea_1G51100 or ATJea_3G35840

44. phytyl ester synthase, EC 2.3.1.-
   [FA0705] CoA 18:3(9Z,12Z,15Z) [Linolenoyl-CoA] [chloroplastMembrane] + [GL0201] DG(18:1(9Z)/16:1(7Z)), prokaryotic [chloroplastMembrane] => Coenzyme A [chloroplast] + [GL0301] TG(18:1(9Z)/16:1(7Z)/18:3(9Z,12Z,15Z)) [plastoglobuli]
   Genes: ATJea_1G51100 or ATJea_3G35840

45. phytyl ester synthase, EC 2.3.1.-
   [FA0705] CoA 18:3(9Z,12Z,15Z) [Linolenoyl-CoA] [chloroplastMembrane] + [GL0201] DG(16:0/18:3(9Z,12Z,15Z)), eukaryotic [chloroplastMembrane] => Coenzyme A [chloroplast] + [GL0301] TG(16:0_18:3(9Z,12Z,15Z)_18:3(9Z,12Z,15Z)) [plastoglobuli]
   Genes: ATJea_1G51100 or ATJea_3G35840

46. phytyl ester synthase, EC 2.3.1.-
   [FA0705] CoA 18:3(9Z,12Z,15Z) [Linolenoyl-CoA] [chloroplastMembrane] + [GL0201] DG(18:1(9Z)/16:2(7Z,10Z)), prokaryotic [chloroplastMembrane] => Coenzyme A [chloroplast] + [GL0301] TG(16:2(7Z,10Z)_18:1(9Z)_18:3(9Z,12Z,15Z)) [plastoglobuli]
   Genes: ATJea_1G51100 or ATJea_3G35840

47. phytyl ester synthase, EC 2.3.1.-
   [FA0705] CoA 18:3(9Z,12Z,15Z) [Linolenoyl-CoA] [chloroplastMembrane] + [GL0201] DG(18:2(9Z,12Z)/16:1(7Z)), prokaryotic [chloroplastMembrane] => Coenzyme A [chloroplast] + [GL0301] TG(16:1(7Z)_18:2(9Z,12Z)_18:3(9Z,12Z,15Z)) [plastoglobuli]
   Genes: ATJea_1G51100 or ATJea_3G35840

48. phytyl ester synthase, EC 2.3.1.-
   [FA0705] CoA 18:3(9Z,12Z,15Z) [Linolenoyl-CoA] [chloroplastMembrane] + [GL0201] DG(18:2(9Z,12Z)/16:2(7Z,10Z)), prokaryotic [chloroplastMembrane] => Coenzyme A [chloroplast] + [GL0301] TG(16:2(7Z,10Z)_18:2(9Z,12Z)_18:3(9Z,12Z,15Z)) [plastoglobuli]
   Genes: ATJea_1G51100 or ATJea_3G35840

49. phytyl ester synthase, EC 2.3.1.-
   [FA0705] CoA 18:3(9Z,12Z,15Z) [Linolenoyl-CoA] [chloroplastMembrane] + [GL0201] DG(18:2(9Z,12Z)/16:3(7Z,10Z,13Z)), prokaryotic [chloroplastMembrane] => Coenzyme A [chloroplast] + [GL0301] TG(16:3(7Z,10Z,13Z)_18:2(9Z,12Z)_18:3(9Z,12Z,15Z)) [plastoglobuli]
   Genes: ATJea_1G51100 or ATJea_3G35840

50. phytyl ester synthase, EC 2.3.1.-
   [FA0705] CoA 18:3(9Z,12Z,15Z) [Linolenoyl-CoA] [chloroplastMembrane] + [GL0201] DG(18:3(9Z,12Z,15Z)/16:2(7Z,10Z)), prokaryotic [chloroplastMembrane] => Coenzyme A [chloroplast] + [GL0301] TG(16:2(7Z,10Z)_18:3(9Z,12Z,15Z)_18:3(9Z,12Z,15Z)) [plastoglobuli]
   Genes: ATJea_1G51100 or ATJea_3G35840

51. phytyl ester synthase, EC 2.3.1.-
   [FA0705] CoA 18:3(9Z,12Z,15Z) [Linolenoyl-CoA] [chloroplastMembrane] + [GL0201] DG(18:3(9Z,12Z,15Z)/16:3(7Z,10Z,13Z)), prokaryotic [chloroplastMembrane] => Coenzyme A [chloroplast] + [GL0301] TG(16:3(7Z,10Z,13Z)_18:3(9Z,12Z,15Z)_18:3(9Z,12Z,15Z)) [plastoglobuli]
   Genes: ATJea_1G51100 or ATJea_3G35840

52. phytyl ester synthase, EC 2.3.1.-
   [FA0705] CoA 18:3(9Z,12Z,15Z) [Linolenoyl-CoA] [chloroplastMembrane] + [GL0201] DG(18:1(9Z)_18:2(9Z,12Z)) [chloroplastMembrane] => Coenzyme A [chloroplast] + [GL0301] TG(18:1(9Z)_18:2(9Z,12Z)_18:3(9Z,12Z,15Z)) [plastoglobuli]
   Genes: ATJea_1G51100 or ATJea_3G35840

53. phytyl ester synthase, EC 2.3.1.-
   [FA0706] 16:0-acp [Hexadecanoyl-[acyl-carrier-protein]] [chloroplast] + [GL0201] DG(18:3(9Z,12Z,15Z)/16:3(7Z,10Z,13Z)), prokaryotic [chloroplastMembrane] => holo-[acyl-carrier-protein] [chloroplast] + [GL0301] TG(16:0_16:3(7Z,10Z,13Z)_18:3(9Z,12Z,15Z)) [plastoglobuli]
   Genes: ATJea_1G51100 or ATJea_3G35840

54. phytyl ester synthase, EC 2.3.1.-
   [FA0705] CoA 18:3(9Z,12Z,15Z) [Linolenoyl-CoA] [chloroplastMembrane] + [GL0201] DG(18:2(9Z,12Z)/18:2(9Z,12Z)) [chloroplastMembrane] => Coenzyme A [chloroplast] + [GL0301] TG(18:2(9Z,12Z)_18:2(9Z,12Z)_18:3(9Z,12Z,15Z)) [plastoglobuli]
   Genes: ATJea_1G51100 or ATJea_3G35840

55. phytyl ester synthase, EC 2.3.1.-
   [FA0706] 16:0-acp [Hexadecanoyl-[acyl-carrier-protein]] [chloroplast] + [GL0201] DG(18:1(9Z)_18:2(9Z,12Z)) [chloroplastMembrane] => holo-[acyl-carrier-protein] [chloroplast] + [GL0301] TG(16:0_18:1(9Z)_18:2(9Z,12Z)) [plastoglobuli]
   Genes: ATJea_1G51100 or ATJea_3G35840

56. phytyl ester synthase, EC 2.3.1.-
   [FA0706] 16:0-acp [Hexadecanoyl-[acyl-carrier-protein]] [chloroplast] + [GL0201] DG(18:2(9Z,12Z)/18:2(9Z,12Z)) [chloroplastMembrane] => holo-[acyl-carrier-protein] [chloroplast] + [GL0301] TG(18:2(9Z,12Z)/18:2(9Z,12Z)/16:0) [plastoglobuli]
   Genes: ATJea_1G51100 or ATJea_3G35840

57. phytyl ester synthase, EC 2.3.1.-
   [FA0706] 16:0-acp [Hexadecanoyl-[acyl-carrier-protein]] [chloroplast] + [GL0201] DG(16:1(7Z)_16:0) [chloroplastMembrane] => holo-[acyl-carrier-protein] [chloroplast] + [GL0301] TG(16:0_16:0_16:1(7Z)) [plastoglobuli]
   Genes: ATJea_1G51100 or ATJea_3G35840

58. phytyl ester synthase, EC 2.3.1.-
   [FA0705] CoA 16:1(7Z) [cis-hexadec-7-enoyl-CoA] [chloroplastMembrane] + [GL0201] DG(16:0/16:0) [chloroplastMembrane] => Coenzyme A [chloroplast] + [GL0301] TG(16:0_16:0_16:1(7Z)) [plastoglobuli]
   Genes: ATJea_1G51100 or ATJea_3G35840

59. phytyl ester synthase, EC 2.3.1.-
   [FA0705] CoA 16:1(7Z) [cis-hexadec-7-enoyl-CoA] [chloroplastMembrane] + [GL0201] DG(16:1(7Z)_16:0) [chloroplastMembrane] => Coenzyme A [chloroplast] + [GL0301] TG(16:0_16:1(7Z)_16:1(7Z)) [plastoglobuli]
   Genes: ATJea_1G51100 or ATJea_3G35840

60. phytyl ester synthase, EC 2.3.1.-
   [FA0705] CoA 16:1(7Z) [cis-hexadec-7-enoyl-CoA] [chloroplastMembrane] + [GL0201] DG(16:1(7Z)/16:1(7Z)) [chloroplastMembrane] => Coenzyme A [chloroplast] + [GL0301] TG(16:1(7Z)/16:1(7Z)/16:1(7Z)) [plastoglobuli]
   Genes: ATJea_1G51100 or ATJea_3G35840

61. phytyl ester synthase, EC 2.3.1.-
   [FA0705] CoA 16:1(7Z) [cis-hexadec-7-enoyl-CoA] [chloroplastMembrane] + [GL0201] DG(16:1(7Z)_16:2(7Z,10Z)) [chloroplastMembrane] => Coenzyme A [chloroplast] + [GL0301] TG(16:1(7Z)_16:1(7Z)_16:2(7Z,10Z)) [plastoglobuli]
   Genes: ATJea_1G51100 or ATJea_3G35840

62. phytyl ester synthase, EC 2.3.1.-
   [FA0705] CoA 16:1(7Z) [cis-hexadec-7-enoyl-CoA] [chloroplastMembrane] + [GL0201] DG(16:2(7Z,10Z)/16:2(7Z,10Z)) [chloroplastMembrane] => Coenzyme A [chloroplast] + [GL0301] TG(16:1(7Z)_16:2(7Z,10Z)_16:2(7Z,10Z)) [plastoglobuli]
   Genes: ATJea_1G51100 or ATJea_3G35840

63. phytyl ester synthase, EC 2.3.1.-
   [FA0705] CoA 16:1(7Z) [cis-hexadec-7-enoyl-CoA] [chloroplastMembrane] + [GL0201] DG(16:2(7Z,10Z)/16:3(7Z,10Z,13Z)) [chloroplastMembrane] => Coenzyme A [chloroplast] + [GL0301] TG(16:1(7Z)_16:2(7Z,10Z)_16:3(7Z,10Z,13Z)) [plastoglobuli]
   Genes: ATJea_1G51100 or ATJea_3G35840

64. phytyl ester synthase, EC 2.3.1.-
   [FA0705] CoA 16:1(7Z) [cis-hexadec-7-enoyl-CoA] [chloroplastMembrane] + [GL0201] DG(18:1(9Z)/16:0), prokaryotic [chloroplastMembrane] => Coenzyme A [chloroplast] + [GL0301] TG(16:0_16:1(7Z)_18:1(9Z)) [plastoglobuli]
   Genes: ATJea_1G51100 or ATJea_3G35840

65. phytyl ester synthase, EC 2.3.1.-
   [FA0705] CoA 16:1(7Z) [cis-hexadec-7-enoyl-CoA] [chloroplastMembrane] + [GL0201] DG(18:1(9Z)/16:1(7Z)), prokaryotic [chloroplastMembrane] => Coenzyme A [chloroplast] + [GL0301] TG(16:1(7Z)_16:1(7Z)_18:1(9Z)) [plastoglobuli]
   Genes: ATJea_1G51100 or ATJea_3G35840

66. phytyl ester synthase, EC 2.3.1.-
   [FA0705] CoA 16:1(7Z) [cis-hexadec-7-enoyl-CoA] [chloroplastMembrane] + [GL0201] DG(16:0/18:3(9Z,12Z,15Z)), eukaryotic [chloroplastMembrane] => Coenzyme A [chloroplast] + [GL0301] TG(16:0_16:1(7Z)_18:3(9Z,12Z,15Z)) [plastoglobuli]
   Genes: ATJea_1G51100 or ATJea_3G35840

67. phytyl ester synthase, EC 2.3.1.-
   [FA0705] CoA 16:1(7Z) [cis-hexadec-7-enoyl-CoA] [chloroplastMembrane] + [GL0201] DG(18:1(9Z)/16:2(7Z,10Z)), prokaryotic [chloroplastMembrane] => Coenzyme A [chloroplast] + [GL0301] TG(16:1(7Z)_16:2(7Z,10Z)_18:1(9Z)) [plastoglobuli]
   Genes: ATJea_1G51100 or ATJea_3G35840

68. phytyl ester synthase, EC 2.3.1.-
   [FA0706] 16:0-acp [Hexadecanoyl-[acyl-carrier-protein]] [chloroplast] + [GL0201] DG(16:1(7Z)/16:1(7Z)) [chloroplastMembrane] => holo-[acyl-carrier-protein] [chloroplast] + [GL0301] TG(16:0_16:1(7Z)_16:1(7Z)) [plastoglobuli]
   Genes: ATJea_1G51100 or ATJea_3G35840

69. phytyl ester synthase, EC 2.3.1.-
   [FA0705] CoA 16:1(7Z) [cis-hexadec-7-enoyl-CoA] [chloroplastMembrane] + [GL0201] DG(18:2(9Z,12Z)/16:1(7Z)), prokaryotic [chloroplastMembrane] => Coenzyme A [chloroplast] + [GL0301] TG(16:1(7Z)_16:1(7Z)_18:2(9Z,12Z)) [plastoglobuli]
   Genes: ATJea_1G51100 or ATJea_3G35840

70. phytyl ester synthase, EC 2.3.1.-
   [FA0705] CoA 16:1(7Z) [cis-hexadec-7-enoyl-CoA] [chloroplastMembrane] + [GL0201] DG(18:2(9Z,12Z)/16:2(7Z,10Z)), prokaryotic [chloroplastMembrane] => Coenzyme A [chloroplast] + [GL0301] TG(16:1(7Z)_16:2(7Z,10Z)_18:2(9Z,12Z)) [plastoglobuli]
   Genes: ATJea_1G51100 or ATJea_3G35840

71. phytyl ester synthase, EC 2.3.1.-
   [FA0705] CoA 16:1(7Z) [cis-hexadec-7-enoyl-CoA] [chloroplastMembrane] + [GL0201] DG(18:2(9Z,12Z)/16:3(7Z,10Z,13Z)), prokaryotic [chloroplastMembrane] => Coenzyme A [chloroplast] + [GL0301] TG(16:1(7Z)_16:3(7Z,10Z,13Z)_18:2(9Z,12Z)) [plastoglobuli]
   Genes: ATJea_1G51100 or ATJea_3G35840

72. phytyl ester synthase, EC 2.3.1.-
   [FA0705] CoA 16:1(7Z) [cis-hexadec-7-enoyl-CoA] [chloroplastMembrane] + [GL0201] DG(18:3(9Z,12Z,15Z)/16:2(7Z,10Z)), prokaryotic [chloroplastMembrane] => Coenzyme A [chloroplast] + [GL0301] TG(16:1(7Z)_16:2(7Z,10Z)_18:3(9Z,12Z,15Z)) [plastoglobuli]
   Genes: ATJea_1G51100 or ATJea_3G35840

73. phytyl ester synthase, EC 2.3.1.-
   [FA0705] CoA 16:1(7Z) [cis-hexadec-7-enoyl-CoA] [chloroplastMembrane] + [GL0201] DG(18:3(9Z,12Z,15Z)/16:3(7Z,10Z,13Z)), prokaryotic [chloroplastMembrane] => Coenzyme A [chloroplast] + [GL0301] TG(18:3(9Z,12Z,15Z)/16:3(7Z,10Z,13Z)/16:1(7Z)) [plastoglobuli]
   Genes: ATJea_1G51100 or ATJea_3G35840

74. phytyl ester synthase, EC 2.3.1.-
   [FA0705] CoA 16:1(7Z) [cis-hexadec-7-enoyl-CoA] [chloroplastMembrane] + [GL0201] DG(18:1(9Z)_18:2(9Z,12Z)) [chloroplastMembrane] => Coenzyme A [chloroplast] + [GL0301] TG(16:1(7Z)_18:1(9Z)_18:2(9Z,12Z)) [plastoglobuli]
   Genes: ATJea_1G51100 or ATJea_3G35840

75. phytyl ester synthase, EC 2.3.1.-
   [FA0705] CoA 16:1(7Z) [cis-hexadec-7-enoyl-CoA] [chloroplastMembrane] + [GL0201] DG(18:2(9Z,12Z)/18:2(9Z,12Z)) [chloroplastMembrane] => Coenzyme A [chloroplast] + [GL0301] TG(16:1(7Z)_18:2(9Z,12Z)_18:2(9Z,12Z)) [plastoglobuli]
   Genes: ATJea_1G51100 or ATJea_3G35840

76. phytyl ester synthase, EC 2.3.1.-
   [FA0705] CoA 16:2(7Z,10Z) [(7Z,10Z)-Hexadecadienoyl-CoA] [chloroplastMembrane] + [GL0201] DG(16:0/16:0) [chloroplastMembrane] => Coenzyme A [chloroplast] + [GL0301] TG(16:0/16:0/16:2(7Z,10Z)) [plastoglobuli]
   Genes: ATJea_1G51100 or ATJea_3G35840

77. phytyl ester synthase, EC 2.3.1.-
   [FA0706] 16:0-acp [Hexadecanoyl-[acyl-carrier-protein]] [chloroplast] + [GL0201] DG(16:1(7Z)_16:2(7Z,10Z)) [chloroplastMembrane] => holo-[acyl-carrier-protein] [chloroplast] + [GL0301] TG(16:0_16:1(7Z)_16:2(7Z,10Z)) [plastoglobuli]
   Genes: ATJea_1G51100 or ATJea_3G35840

78. phytyl ester synthase, EC 2.3.1.-
   [FA0705] CoA 16:2(7Z,10Z) [(7Z,10Z)-Hexadecadienoyl-CoA] [chloroplastMembrane] + [GL0201] DG(16:1(7Z)_16:0) [chloroplastMembrane] => Coenzyme A [chloroplast] + [GL0301] TG(16:0_16:1(7Z)_16:2(7Z,10Z)) [plastoglobuli]
   Genes: ATJea_1G51100 or ATJea_3G35840

79. phytyl ester synthase, EC 2.3.1.-
   [FA0705] CoA 16:2(7Z,10Z) [(7Z,10Z)-Hexadecadienoyl-CoA] [chloroplastMembrane] + [GL0201] DG(16:1(7Z)/16:1(7Z)) [chloroplastMembrane] => Coenzyme A [chloroplast] + [GL0301] TG(16:1(7Z)_16:1(7Z)_16:2(7Z,10Z)) [plastoglobuli]
   Genes: ATJea_1G51100 or ATJea_3G35840